Path2Models BMID000000141939: Limonene and pinene degradation
Organism: Actinosynnema mirum (strain ATCC 29888 / DSM 43827 / NBRC 14064 / IMRU 3971)
5 reactions and 8 genes.
The model assigns no subsystems; reactions are grouped by the KEGG pathway of their KEGG reaction, so a group may be only a fragment of its pathway. Arrows are two-way because the pipeline did not curate directions.

1. alpha-Pinene dehydrogenase (MNXR60106_i), EC 1.14.-.-
   H2O + Myrtenol + an oxidized electron acceptor <-> AH2 + dioxygen + alpha-pinene  (intracellular)
   Genes: Amir_4384
   KEGG R06401

2. alpha-Pinene monooxygenase (MNXR60109_i), EC 1.14.-.-
   H2O + pinocarveol <-> 2 H(+) + dioxygen + alpha-pinene + 2 e(-)  (intracellular)
   Genes: Amir_4384
   KEGG R06404

3. Aldehyde:NAD+ oxidoreductase (MNXR4546_i), EC 1.2.1.3
   H2O + perillyl aldehyde + NAD(+) <-> 2 H(+) + NADH(2-) + perillate  (intracellular)
   Genes: Amir_1089
   KEGG R06366

4. trans-2-Methyl-5-isopropylhexa-2,5-dienoyl-CoA hydro-lyase (MNXR4971_i), EC 4.2.1.17
   3-Hydroxy-2,6-dimethyl-5-methylene-heptanoyl-CoA <-> trans-2-Methyl-5-isopropylhexa-2,5-dienoyl-CoA + H2O  (intracellular)
   Genes: Amir_3165 or Amir_4372 or Amir_5669 or Amir_6065 or Amir_6226 or Amir_6663
   KEGG R06412

5. cis-2-Methyl-5-isopropylhexa-2,5-dienoyl-CoA hydro-lyase (MNXR1023_i), EC 4.2.1.17
   3-Hydroxy-2,6-dimethyl-5-methylene-heptanoyl-CoA <-> cis-2-Methyl-5-isopropylhexa-2,5-dienoyl-CoA + H2O  (intracellular)
   Genes: Amir_3165 or Amir_4372 or Amir_5669 or Amir_6065 or Amir_6226 or Amir_6663
   KEGG R06411

Genes: Amir_4384, Amir_1089, Amir_3165, Amir_4372, Amir_5669, Amir_6065, Amir_6226, Amir_6663